GCA_002222615.2 (dienerlab/2026_strain_course), a genome-scale metabolic model of an organism or community that the file does not name: subsystems with one or two reactions (part 3 of 3)

lactose and galactose degradation I
- ATP + D-Tagatose 6-phosphate -> H+ + ADP + D-Tagatose 1,6-biphosphate in the cytosol. ATP:D-tagatose-6-phosphate 1-phosphotransferase (EC 2.7.1.11), encoded by CP022412_2_3568 or CP022412_2_846.

fructose degradation
- ATP + D-Tagatose 6-phosphate -> H+ + ADP + D-Tagatose 1,6-biphosphate in the cytosol. ATP:D-tagatose-6-phosphate 1-phosphotransferase (EC 2.7.1.11), encoded by CP022412_2_3568 or CP022412_2_846.

CMP-3-deoxy-D-manno-octulosonate biosynthesis
- H2O + Phosphoenolpyruvate + D-Arabinose5-phosphate -> Phosphate + 3-Deoxy-D-manno-octulosonate8-phosphate in the cytosol. phosphoenolpyruvate:D-arabinose-5-phosphate C-(1-carboxyvinyl)transferase (phosphate-hydrolysing, 2-carboxy-2-oxoethyl-forming) (EC 2.5.1.55), encoded by CP022412_2_1533.
- CTP + KDO -> H+ + PPi + CMP-KDO in the cytosol. CTP:3-deoxy-D-manno-octulosonate cytidylyltransferase (EC 2.7.7.38), encoded by CP022412_2_2589.

CMP-8-amino-3,8-dideoxy-D-manno-octulosonate biosynthesis
- H2O + Phosphoenolpyruvate + D-Arabinose5-phosphate -> Phosphate + 3-Deoxy-D-manno-octulosonate8-phosphate in the cytosol. phosphoenolpyruvate:D-arabinose-5-phosphate C-(1-carboxyvinyl)transferase (phosphate-hydrolysing, 2-carboxy-2-oxoethyl-forming) (EC 2.5.1.55), encoded by CP022412_2_1533.

4-nitrotoluene degradation I
- H2O + NAD + Protocatechuatealdehyde <-> 2 H+ + NADH + Homoprotocatechuate in the cytosol. 3,4-Dihydroxyphenylacetaldehyde:NAD+ oxidoreductase (EC 1.2.1.3), no gene assigned.

p-cymene degradation to p-cumate
- H2O + NAD + Protocatechuatealdehyde <-> 2 H+ + NADH + Homoprotocatechuate in the cytosol. 3,4-Dihydroxyphenylacetaldehyde:NAD+ oxidoreductase (EC 1.2.1.3), no gene assigned.

(-)-dehydrodiconiferyl alcohol degradation
- H2O + NAD + Protocatechuatealdehyde <-> 2 H+ + NADH + Homoprotocatechuate in the cytosol. 3,4-Dihydroxyphenylacetaldehyde:NAD+ oxidoreductase (EC 1.2.1.3), no gene assigned.

hydroxymethylpyrimidine salvage
- ATP + Toxopyrimidine -> H+ + ADP + 4-Amino-5-phosphomethyl-2-methylpyrimidine in the cytosol. ATP:4-amino-5-hydroxymethyl-2-methylpyrimidine 5-phosphotransferase (EC 2.7.1.49), encoded by CP022412_2_2619.
- H+ + ATP + 4-Amino-5-phosphomethyl-2-methylpyrimidine <-> ADP + 4-Amino-2-methyl-5-diphosphomethylpyrimidine in the cytosol. ATP:4-amino-2-methyl-5-phosphomethylpyrimidine phosphotransferase (EC 2.7.4.7), encoded by CP022412_2_2619.

tetrahydromethanopterin biosynthesis
- Dihydroneopterin -> Glycolaldehyde + 6-hydroxymethyl dihydropterin in the cytosol. 2-amino-4-hydroxy-6-(D-erythro-1,2,3-trihydroxypropyl)-7,8-dihydropteridine glycolaldehyde-lyase (EC 4.1.2.25), no gene assigned.
- [1-(2-amino-7-methyl-4-oxo-7,8-dihydro-3H-pteridin-6-yl)]ethyl diphosphate + (1S)-1-(4-aminophenyl)-1,4-anhydro-5-O-phosphonato-D-ribitol -> PPi + [1-(2-amino-7-methyl-4-oxo-7,8-dihydro-3H-pteridin-6-yl)]ethyl-4-(beta-D-ribofuranosyl)aminobenzene 5'-phosphate in the cytosol. 7,8-dihydropterin-6-yl-methyl-4-(?-D-ribofuranosyl)aminobenzene 5'-phosphate synthase (EC 2.5.1.105), encoded by CP022412_2_3010.

chondroitin sulfate degradation I (bacterial)
- H2O + 4-Deoxy-beta-D-gluc-4-enuronosyl-(1,3)-N-acetyl-D-galactosamine 4-sulfate -> H+ + Sulfate + 4-Deoxy-beta-D-gluc-4-enuronosyl-(1,3)-N-acetyl-D-galactosamine in the cytosol. 4-Deoxy-beta-D-gluc-4-enuronosyl-(1,3)-N-acetyl-D-galactosamine-4-sulfate 4-sulfohydrolase (EC 3.1.6.9), no gene assigned.
- H2O + 4-Deoxy-beta-D-gluc-4-enuronosyl-(1,3)-N-acetyl-D-galactosamine 6-sulfate -> H+ + Sulfate + 4-Deoxy-beta-D-gluc-4-enuronosyl-(1,3)-N-acetyl-D-galactosamine in the cytosol. 4-Deoxy-beta-D-gluc-4-enuronosyl-(1,3)-N-acetyl-D-galactosamine-6-sulfate 6-sulfohydrolase (EC 3.1.6.10), encoded by CP022412_2_1964.

dermatan sulfate degradation I (bacterial)
- H2O + 4-Deoxy-beta-D-gluc-4-enuronosyl-(1,3)-N-acetyl-D-galactosamine 4-sulfate -> H+ + Sulfate + 4-Deoxy-beta-D-gluc-4-enuronosyl-(1,3)-N-acetyl-D-galactosamine in the cytosol. 4-Deoxy-beta-D-gluc-4-enuronosyl-(1,3)-N-acetyl-D-galactosamine-4-sulfate 4-sulfohydrolase (EC 3.1.6.9), no gene assigned.

5-aminoimidazole ribonucleotide biosynthesis I
- ATP + Glycine + 5-Phosphoribosylamine -> H+ + ADP + Phosphate + GAR in the cytosol. 5-Phospho-D-ribosylamine:glycine ligase (ADP-forming) (EC 6.3.4.13), encoded by CP022412_2_756.

5-aminoimidazole ribonucleotide biosynthesis II
- ATP + Glycine + 5-Phosphoribosylamine -> H+ + ADP + Phosphate + GAR in the cytosol. 5-Phospho-D-ribosylamine:glycine ligase (ADP-forming) (EC 6.3.4.13), encoded by CP022412_2_756.
- ATP + Formate + GAR -> H+ + ADP + Phosphate + N-Formyl-GAR in the cytosol. glycinamide ribonucleotide transformylase (EC 6.3.1.21), encoded by CP022412_2_2479.

2-aminoethylphosphonate degradation II
- Pyruvate + Ciliatine <-> L-Alanine + Phosphonoacetaldehyde in the cytosol. (2-Aminoethyl)phosphonate:pyruvate aminotransferase (EC 2.6.1.37), encoded by CP022412_2_3503.

2-aminoethylphosphonate biosynthesis
- Pyruvate + Ciliatine <-> L-Alanine + Phosphonoacetaldehyde in the cytosol. (2-Aminoethyl)phosphonate:pyruvate aminotransferase (EC 2.6.1.37), encoded by CP022412_2_3503.

L-arginine degradation II (AST pathway)
- 2-Oxoglutarate + N2-Succinyl-L-ornithine <-> L-Glutamate + N-Succinyl-L-glutamate 5-semialdehyde in the cytosol. N2-succinyl-L-ornithine:2-oxoglutarate 5-aminotransferase (EC 2.6.1.81), encoded by CP022412_2_1117.

UDP-N,N'-diacetylbacillosamine biosynthesis
- 2-Oxoglutarate + UDP-2-acetamido-4-amino-2,4,6-trideoxyglucose <-> L-Glutamate + UDP-2-acetamido-4-dehydro-2,6-dideoxyglucose in the cytosol. UDP-2-acetamido-4-amino-2,4,6-trideoxyglucose:2-oxoglutarate aminotransferase (EC 2.6.1.34), encoded by CP022412_2_2584.

CMP-diacetamido-8-epilegionaminic acid biosynthesis
- 2-Oxoglutarate + UDP-2-acetamido-4-amino-2,4,6-trideoxyglucose <-> L-Glutamate + UDP-2-acetamido-4-dehydro-2,6-dideoxyglucose in the cytosol. UDP-2-acetamido-4-amino-2,4,6-trideoxyglucose:2-oxoglutarate aminotransferase (EC 2.6.1.34), encoded by CP022412_2_2584.

Kdo transfer to lipid IVA I
- CMP-KDO + Lipid IV(A) -> H+ + CMP + KDO-lipid IV(A) in the cytosol. CMP-3-deoxy-D-manno-oct-2-ulosonate:lipid IVA 3-deoxy-D-manno-oct-2-ulosonate transferase (EC 2.4.99.12), no gene assigned.
- CMP-KDO + KDO-lipid IV(A) -> H+ + CMP + kdo2-lipid iva in the cytosol. CMP-3-deoxy-D-manno-oct-2-ulosonate:(KDO)-lipid IVA 3-deoxy-D-manno-oct-2-ulosonate transferase (EC 2.4.99.13), no gene assigned.

Kdo transfer to lipid IVA II
- CMP-KDO + Lipid IV(A) -> H+ + CMP + KDO-lipid IV(A) in the cytosol. CMP-3-deoxy-D-manno-oct-2-ulosonate:lipid IVA 3-deoxy-D-manno-oct-2-ulosonate transferase (EC 2.4.99.12), no gene assigned.

Kdo transfer to lipid IVA (P. putida)
- CMP-KDO + Lipid IV(A) -> H+ + CMP + KDO-lipid IV(A) in the cytosol. CMP-3-deoxy-D-manno-oct-2-ulosonate:lipid IVA 3-deoxy-D-manno-oct-2-ulosonate transferase (EC 2.4.99.12), no gene assigned.
- CMP-KDO + KDO-lipid IV(A) -> H+ + CMP + kdo2-lipid iva in the cytosol. CMP-3-deoxy-D-manno-oct-2-ulosonate:(KDO)-lipid IVA 3-deoxy-D-manno-oct-2-ulosonate transferase (EC 2.4.99.13), no gene assigned.

Kdo transfer to lipid IVA (P. gingivalis)
- CMP-KDO + Lipid IV(A) -> H+ + CMP + KDO-lipid IV(A) in the cytosol. CMP-3-deoxy-D-manno-oct-2-ulosonate:lipid IVA 3-deoxy-D-manno-oct-2-ulosonate transferase (EC 2.4.99.12), no gene assigned.
- CMP-KDO + KDO-lipid IV(A) -> H+ + CMP + kdo2-lipid iva in the cytosol. CMP-3-deoxy-D-manno-oct-2-ulosonate:(KDO)-lipid IVA 3-deoxy-D-manno-oct-2-ulosonate transferase (EC 2.4.99.13), no gene assigned.

Kdo transfer to lipid IVA (generic)
- CMP-KDO + Lipid IV(A) -> H+ + CMP + KDO-lipid IV(A) in the cytosol. CMP-3-deoxy-D-manno-oct-2-ulosonate:lipid IVA 3-deoxy-D-manno-oct-2-ulosonate transferase (EC 2.4.99.12), no gene assigned.
- CMP-KDO + KDO-lipid IV(A) -> H+ + CMP + kdo2-lipid iva in the cytosol. CMP-3-deoxy-D-manno-oct-2-ulosonate:(KDO)-lipid IVA 3-deoxy-D-manno-oct-2-ulosonate transferase (EC 2.4.99.13), no gene assigned.

Kdo transfer to lipid IVA (Vibrio cholerae serogroup O1 El Tor)
- CMP-KDO + Lipid IV(A) -> H+ + CMP + KDO-lipid IV(A) in the cytosol. CMP-3-deoxy-D-manno-oct-2-ulosonate:lipid IVA 3-deoxy-D-manno-oct-2-ulosonate transferase (EC 2.4.99.12), no gene assigned.

Kdo transfer to lipid IVA (Brucella)
- CMP-KDO + Lipid IV(A) -> H+ + CMP + KDO-lipid IV(A) in the cytosol. CMP-3-deoxy-D-manno-oct-2-ulosonate:lipid IVA 3-deoxy-D-manno-oct-2-ulosonate transferase (EC 2.4.99.12), no gene assigned.
- CMP-KDO + KDO-lipid IV(A) -> H+ + CMP + kdo2-lipid iva in the cytosol. CMP-3-deoxy-D-manno-oct-2-ulosonate:(KDO)-lipid IVA 3-deoxy-D-manno-oct-2-ulosonate transferase (EC 2.4.99.13), no gene assigned.

Kdo transfer to lipid IVA (H. pylori)
- CMP-KDO + Lipid IV(A) -> H+ + CMP + KDO-lipid IV(A) in the cytosol. CMP-3-deoxy-D-manno-oct-2-ulosonate:lipid IVA 3-deoxy-D-manno-oct-2-ulosonate transferase (EC 2.4.99.12), no gene assigned.
- CMP-KDO + KDO-lipid IV(A) -> H+ + CMP + kdo2-lipid iva in the cytosol. CMP-3-deoxy-D-manno-oct-2-ulosonate:(KDO)-lipid IVA 3-deoxy-D-manno-oct-2-ulosonate transferase (EC 2.4.99.13), no gene assigned.

lactose degradation II
- H2O + 3-Ketolactose -> beta-D-Glucose + 3-Keto-beta-D-galactose in the cytosol. 3-Ketolactose galactohydrolase (EC 3.2.1.23), encoded by CP022412_2_1030 or CP022412_2_1349 or CP022412_2_1414 or CP022412_2_1466 or CP022412_2_1587 or CP022412_2_1697 or CP022412_2_1818 or CP022412_2_197 or CP022412_2_293 or CP022412_2_3166 or CP022412_2_3213 or CP022412_2_639 or CP022412_2_828.

(5R)-carbapenem carboxylate biosynthesis
- 2 H+ + NADH + 4-Hydroxy-L-glutamate <-> H2O + NAD + L-4-Hydroxyglutamatesemialdehyde in the cytosol. L-erythro-4-Hydroxyglutamate:NAD+ oxidoreductase (EC 1.2.1.88), encoded by CP022412_2_634.

proline to cytochrome bo oxidase electron transfer
- 2 H+ + NADH + 4-Hydroxy-L-glutamate <-> H2O + NAD + L-4-Hydroxyglutamatesemialdehyde in the cytosol. L-erythro-4-Hydroxyglutamate:NAD+ oxidoreductase (EC 1.2.1.88), encoded by CP022412_2_634.

cob(II)yrinate a,c-diamide biosynthesis II (late cobalt incorporation)
- H2O + ATP + Co2+ + Hydrogenobyrinate diamide <-> 5 H+ + ADP + Phosphate + Cob(II)yrinate diamide in the cytosol. hydrogenobyrinic-acid-a,c-diamide:cobalt cobalt-ligase (ADP-forming) (EC 6.6.1.2), encoded by (CP022412_2_2718 or CP022412_2_49) and CP022412_2_2860.

1,2-dichloroethane degradation
- H2O + NAD + 2-Chloroethanal <-> 2 H+ + NADH + Chloroacetic acid in the cytosol. Chloroacetaldehyde:NAD+ oxidoreductase (EC 1.2.1.3), no gene assigned.

4-aminobenzoate biosynthesis II
- ADC -> Pyruvate + H+ + ABEE in the cytosol. 4-amino-4-deoxychorismate pyruvate-lyase (EC 4.1.3.38), encoded by CP022412_2_2599.

PYR-TO-BUT-NADPH
- 2 H+ + NADPH + Acetoacetyl-CoA -> NADP + 3-Hydroxybutanoyl-CoA in the cytosol. (S)-3-Hydroxybutanoyl-CoA:NADP+ oxidoreductase (EC 1.1.1.36), encoded by CP022412_2_1131 or CP022412_2_3572.

benzoyl-CoA degradation III (anaerobic)
- NAD + 2-Hydroxycyclohexane-1-carboxyl-CoA <-> H+ + NADH + 2-Oxocyclohexane-1-carbonyl-CoA in the cytosol. rxn03864 (EC 1.1.1.-), encoded by CP022412_2_1131.
- H2O + 2-Oxocyclohexane-1-carbonyl-CoA -> 2 H+ + Pimeloyl-CoA in the cytosol. rxn03871 (EC 3.1.2.-), encoded by CP022412_2_1860.

D-galactarate degradation I
- D-Mucic acid -> H2O + 5-Dehydro-4-deoxy-D-glucarate in the cytosol. galactarate hydro-lyase (5-dehydro-4-deoxy-D-glucarate-forming) (EC 4.2.1.42), encoded by CP022412_2_2868.

mycothiol oxidation
- NAD + 2 Mycothiol <-> H+ + NADH + Mycothione in the cytosol. mycothiol:NAD+ oxidoreductase (EC 1.8.1.15), encoded by CP022412_2_3138 or CP022412_2_376.
- NADP + 2 Mycothiol <-> H+ + NADPH + Mycothione in the cytosol. mycothiol:NADP+ oxidoreductase (EC 1.8.1.15), encoded by CP022412_2_3138 or CP022412_2_376.

L-ascorbate degradation II (bacterial, aerobic)
- L-ribulose-5-phosphate <-> D-Xylulose5-phosphate in the cytosol. L-ribulose-5-phosphate 4-epimerase (EC 5.1.3.4), encoded by CP022412_2_2026.

L-ascorbate degradation I (bacterial, anaerobic)
- L-ribulose-5-phosphate <-> D-Xylulose5-phosphate in the cytosol. L-ribulose-5-phosphate 4-epimerase (EC 5.1.3.4), encoded by CP022412_2_2026.

candicidin biosynthesis
- Acetyl-CoA + carboxybiotin -> Malonyl-CoA + BIOT in the cytosol. Acetyl-CoA carbon-dioxide ligase (EC 2.1.3.15), no gene assigned.
- Acetyl-CoA + Carboxybiotin-carboxyl-carrier protein -> Malonyl-CoA + Holo-[carboxylase] in the cytosol. Acetyl-CoA:carbon-dioxide ligase (ADP-forming) (EC 2.1.3.15), no gene assigned.

bryostatin biosynthesis
- Malonyl-CoA + ACP -> CoA + Malonyl-acyl-carrierprotein- in the cytosol. Malonyl-CoA:[acyl-carrier-protein] S-malonyltransferase (EC 2.3.1.85, 2.3.1.86), encoded by CP022412_2_1114 or CP022412_2_2618 or CP022412_2_421 or CP022412_2_980.

pederin biosynthesis
- Malonyl-CoA + ACP -> CoA + Malonyl-acyl-carrierprotein- in the cytosol. Malonyl-CoA:[acyl-carrier-protein] S-malonyltransferase (EC 2.3.1.85, 2.3.1.86), encoded by CP022412_2_1114 or CP022412_2_2618 or CP022412_2_421 or CP022412_2_980.

PWY-8438
- Malonyl-CoA + ACP -> CoA + Malonyl-acyl-carrierprotein- in the cytosol. Malonyl-CoA:[acyl-carrier-protein] S-malonyltransferase (EC 2.3.1.85, 2.3.1.86), encoded by CP022412_2_1114 or CP022412_2_2618 or CP022412_2_421 or CP022412_2_980.

arsenate detoxification III
- Arsenite [cytosol] <-> Arsenite [extracellular space]. arsenite transporter via uniport, encoded by CP022412_2_2829.

MQL6-NADH-OXIDO
- H+ + NADH + Menaquinone 7 -> NAD + mql7 in the cytosol. quinone reductase (EC 7.1.1.2), encoded by CP022412_2_467.
- H+ + NADH + 2-Demethylmenaquinone 8 -> NAD + 2-Demethylmenaquinol 8 in the cytosol. quinone reductase (EC 7.1.1.2), encoded by CP022412_2_467.

L-glutamate biosynthesis V
- 2 H+ + 2-Oxoglutarate + L-Glutamine + 2 Reducedferredoxin -> 2 L-Glutamate + 2 Oxidizedferredoxin in the cytosol. L-Glutamate:ferredoxin oxidoreductase (transaminating) (EC 1.4.7.1), encoded by CP022412_2_2814.

pyruvate fermentation to acetone
- CO2 + H+ + Acetyl-CoA + 2 Reducedferredoxin <-> Pyruvate + CoA + 2 Oxidizedferredoxin in the cytosol. pyruvate ferredoxin oxidoreductase (EC 1.2.7.1), no gene assigned.

pyruvate fermentation to hexanol (engineered)
- CO2 + H+ + Acetyl-CoA + 2 Reducedferredoxin <-> Pyruvate + CoA + 2 Oxidizedferredoxin in the cytosol. pyruvate ferredoxin oxidoreductase (EC 1.2.7.1), no gene assigned.

isopropanol biosynthesis (engineered)
- CO2 + H+ + Acetyl-CoA + 2 Reducedferredoxin <-> Pyruvate + CoA + 2 Oxidizedferredoxin in the cytosol. pyruvate ferredoxin oxidoreductase (EC 1.2.7.1), no gene assigned.

PWY-8189
- CO2 + H+ + Acetyl-CoA + 2 Reducedferredoxin <-> Pyruvate + CoA + 2 Oxidizedferredoxin in the cytosol. pyruvate ferredoxin oxidoreductase (EC 1.2.7.1), no gene assigned.

PWY-8275
- CO2 + H+ + Acetyl-CoA + 2 Reducedferredoxin <-> Pyruvate + CoA + 2 Oxidizedferredoxin in the cytosol. pyruvate ferredoxin oxidoreductase (EC 1.2.7.1), no gene assigned.

PYR-ACCOA-FROX
- CO2 + H+ + Acetyl-CoA + 2 Reducedferredoxin <-> Pyruvate + CoA + 2 Oxidizedferredoxin in the cytosol. pyruvate ferredoxin oxidoreductase (EC 1.2.7.1), no gene assigned.

very long chain fatty acid biosynthesis I
- NADP + (R)-3-Hydroxyacyl-CoA <-> H+ + NADPH + 3-Oxoacyl-CoA in the cytosol. (3R)-3-Hydroxyacyl-CoA:NADP+ oxidoreductase (EC 1.1.1.36), encoded by CP022412_2_3572.

NADH to cytochrome bo oxidase electron transfer II
- H+ + NADH + Q -> NAD + QH2 in the cytosol. NADH:ubiquinone oxidoreductase (EC 7.1.1.2), encoded by (CP022412_2_1359 and CP022412_2_1360 and CP022412_2_1361 and CP022412_2_1365 and CP022412_2_1366 and (CP022412_2_1885 or CP022412_2_2290) and CP022412_2_2285 and CP022412_2_2286 and CP022412_2_2289) or CP022412_2_467.

NADH to cytochrome bd oxidase electron transfer II
- H+ + NADH + Q -> NAD + QH2 in the cytosol. NADH:ubiquinone oxidoreductase (EC 7.1.1.2), encoded by (CP022412_2_1359 and CP022412_2_1360 and CP022412_2_1361 and CP022412_2_1365 and CP022412_2_1366 and (CP022412_2_1885 or CP022412_2_2290) and CP022412_2_2285 and CP022412_2_2286 and CP022412_2_2289) or CP022412_2_467.

nitrate reduction VIIIb (dissimilatory)
- H+ + NADH + Q -> NAD + QH2 in the cytosol. NADH:ubiquinone oxidoreductase (EC 7.1.1.2), encoded by (CP022412_2_1359 and CP022412_2_1360 and CP022412_2_1361 and CP022412_2_1365 and CP022412_2_1366 and (CP022412_2_1885 or CP022412_2_2290) and CP022412_2_2285 and CP022412_2_2286 and CP022412_2_2289) or CP022412_2_467.

L-selenocysteine biosynthesis I (bacteria)
- ATP + L-Serine + tRNA(Ser) <-> 2 H+ + AMP + PPi + L-Seryl-tRNA(Ser) in the cytosol. L-Serine:tRNA(Ser) ligase (AMP-forming) (EC 6.1.1.11), encoded by CP022412_2_1523.

queuosine biosynthesis
- Base Q + tRNA guanine <-> H+ + Guanine + tRNA queuine in the cytosol. tRNA-guanine:queuine tRNA-ribosyltransferase (EC 2.4.2.29), encoded by CP022412_2_2653.

queuosine biosynthesis II (queuine salvage)
- Base Q + tRNA guanine <-> H+ + Guanine + tRNA queuine in the cytosol. tRNA-guanine:queuine tRNA-ribosyltransferase (EC 2.4.2.29), encoded by CP022412_2_2653.

queuosine biosynthesis III (queuosine salvage)
- Base Q + tRNA guanine <-> H+ + Guanine + tRNA queuine in the cytosol. tRNA-guanine:queuine tRNA-ribosyltransferase (EC 2.4.2.29), encoded by CP022412_2_2653.

tetrapyrrole biosynthesis I (from glutamate)
- ATP + L-Glutamate + tRNA-Glu -> H+ + AMP + PPi + L-Glutamyl-tRNA-Glu in the cytosol. L-Glutamate:tRNA(Glu) ligase (AMP-forming) (EC 6.1.1.17), encoded by CP022412_2_370.

polymyxin resistance
- L-Glutamate + UDP-L-Ara4O <-> 2-Oxoglutarate + UDP-L-Ara4N in the cytosol. rxn07474 (EC 2.6.1.92, 2.6.1.87), encoded by CP022412_2_3643.
- FAD + L-Proline -> 1-Pyrroline-5-carboxylate + FADH2 in the cytosol. Proline dehydrogenase (EC 2.6.1.92, 2.6.1.87), encoded by CP022412_2_3643.

lipoate biosynthesis and incorporation III (Bacillus)
- Octanoyl-ACP + Apoprotein -> H+ + ACP + Protein N6-(octanoyl)lysine in the cytosol. octanoyl-[acp]:protein N6-octanoyltransferase (EC 2.3.1.181), encoded by CP022412_2_2309.

lipoate biosynthesis and incorporation I
- Octanoyl-ACP + Apoprotein -> H+ + ACP + Protein N6-(octanoyl)lysine in the cytosol. octanoyl-[acp]:protein N6-octanoyltransferase (EC 2.3.1.181), encoded by CP022412_2_2309.

nitrogen fixation I (ferredoxin)
- L-alanine-D-glutamate <-> L-alanine-L-glutamate in the cytosol. L-alanyl-gamma-glutamate epimerase (EC 5.1.1.20), encoded by CP022412_2_2900.

nitrogen fixation II (flavodoxin)
- L-alanine-D-glutamate <-> L-alanine-L-glutamate in the cytosol. L-alanyl-gamma-glutamate epimerase (EC 5.1.1.20), encoded by CP022412_2_2900.

creatinine degradation III
- H+ + Acetyl-CoA + Malonyl-acyl-carrierprotein- -> CO2 + CoA + Acetoacetyl-ACP in the cytosol. beta-ketoacyl-ACP synthase (2) (EC 2.3.1.180), encoded by CP022412_2_1161 or CP022412_2_2322.

malonate degradation I (biotin-independent)
- H+ + Malonyl-acyl-carrierprotein- -> CO2 + Acetyl-ACP in the cytosol. malonyl-[acyl-carrier-protein] carboxy-lyase (EC 2.3.1.-, 2.3.1.41, 4.1.1.-), no gene assigned.

pyruvate to cytochrome bo oxidase electron transfer
- Pyruvate + H2O + Ubiquinone-8 -> CO2 + Acetate + Ubiquinol-8 in the cytosol. pyruvic (cytochrome b1) dehydrogenase (EC 1.2.5.1), encoded by CP022412_2_3352.

pyruvate to cytochrome bd oxidase electron transfer
- Pyruvate + H2O + Ubiquinone-8 -> CO2 + Acetate + Ubiquinol-8 in the cytosol. pyruvic (cytochrome b1) dehydrogenase (EC 1.2.5.1), encoded by CP022412_2_3352.

acetoin degradation
- NAD + CoA + ACTN -> H+ + NADH + Acetyl-CoA + Acetaldehyde in the cytosol. acetyl-CoA:acetoin O-acetyltransferase (EC 2.3.1.190), encoded by CP022412_2_2005.

L-arginine degradation VII (arginase 3 pathway)
- NAD + 6-Phospho-D-gluconate -> CO2 + NADH + D-Ribulose5-phosphate in the cytosol. rxn11040 (EC 1.1.1.44), encoded by CP022412_2_2228.

L-ornithine degradation I (L-proline biosynthesis)
- NAD + 6-Phospho-D-gluconate -> CO2 + NADH + D-Ribulose5-phosphate in the cytosol. rxn11040 (EC 1.1.1.44), encoded by CP022412_2_2228.

L-proline biosynthesis II (from arginine)
- NAD + 6-Phospho-D-gluconate -> CO2 + NADH + D-Ribulose5-phosphate in the cytosol. rxn11040 (EC 1.1.1.44), encoded by CP022412_2_2228.

L-malate degradation I
- H+ + L-Malate -> CO2 + L-Lactate in the cytosol. malolactic enzyme (EC 4.1.1.101), encoded by CP022412_2_3475.

taurine biosynthesis II
- ATP + L-Cysteine + 4-phosphopantothenate -> 2 H+ + AMP + PPi + (R)-4'-Phosphopantothenoyl-L-cysteine in the cytosol. (R)-4'-Phosphopantothenate:L-cysteine ligase (EC 6.3.2.5), encoded by CP022412_2_2959.

dimethylsulfoniopropanoate biosynthesis III (algae and phytoplankton)
- L-Methionine + 2-Oxo acid <-> H+ + 4-methylthio 2-oxobutyrate + L-Amino acid in the cytosol. L-methionine:2-oxo-acid aminotransferase (EC 2.6.1.88), encoded by CP022412_2_1245.

PWY-8120
- H+ + NADPH + 3-Oxopropanoate -> NADP + Hydracrylic acid in the cytosol. 3-hydroxypropionate:NADP+ oxidoreductase (EC 1.1.1.298), encoded by CP022412_2_2038.

uracil degradation III
- H+ + NADPH + 3-Oxopropanoate -> NADP + Hydracrylic acid in the cytosol. 3-hydroxypropionate:NADP+ oxidoreductase (EC 1.1.1.298), encoded by CP022412_2_2038.

NADH repair (prokaryotes)
- ADP + (6S)-6-beta-Hydroxy-1,4,5,6-tetrahydronicotinamide-adenine dinucleotide 2'-phosphate -> 3 H+ + Phosphate + AMP + NADPH in the cytosol. ADP-dependent NAD(P)H-hydrate dehydratase (EC 4.2.1.136), encoded by CP022412_2_1612.
- ADP + (6S)-6-beta-Hydroxy-1,4,5,6-tetrahydronicotinamide-adenine dinucleotide -> 2 H+ + Phosphate + NADH + AMP in the cytosol. ADP-dependent NAD(P)H-hydrate dehydratase (EC 4.2.1.136), encoded by CP022412_2_1612.

NADPH repair (prokaryotes)
- ADP + (6S)-6-beta-Hydroxy-1,4,5,6-tetrahydronicotinamide-adenine dinucleotide 2'-phosphate -> 3 H+ + Phosphate + AMP + NADPH in the cytosol. ADP-dependent NAD(P)H-hydrate dehydratase (EC 4.2.1.136), encoded by CP022412_2_1612.
- ADP + (6S)-6-beta-Hydroxy-1,4,5,6-tetrahydronicotinamide-adenine dinucleotide -> 2 H+ + Phosphate + NADH + AMP in the cytosol. ADP-dependent NAD(P)H-hydrate dehydratase (EC 4.2.1.136), encoded by CP022412_2_1612.

acetate formation from acetyl-CoA (succinate)
- Acetyl-CoA + Succinate <-> Acetate + Succinyl-CoA in the cytosol. RXN-8807 (EC 2.8.3.18), encoded by CP022412_2_711.

succinate fermentation to butanoate
- Acetyl-CoA + Succinate <-> Acetate + Succinyl-CoA in the cytosol. RXN-8807 (EC 2.8.3.18), encoded by CP022412_2_711.
- 2 NADH + 2 Oxidizedferredoxin + Crotonyl-CoA -> 2 NAD + Butyryl-CoA + 2 Reducedferredoxin in the cytosol. Butyryl-CoA dehydrogenase (Etf complex) (EC 1.3.1.109), encoded by CP022412_2_3340.

molybdopterin biosynthesis
- L-Cysteine + a [ThiI sulfur-carrier protein]-L-cysteine -> L-Alanine + a ThiI persulfide in the cytosol. RXN-9787 (EC 2.8.1.7), encoded by CP022412_2_911.
- 2 Reducedferredoxin + a ThiI persulfide + Adenylated-ThiS-Proteins -> AMP + 2 Oxidizedferredoxin + a [ThiI sulfur-carrier protein]-L-cysteine + C-terminal Gly-NH-CH(2)-C(O)SH residue in the cytosol. RXN-9788 (EC 2.8.1.7), encoded by CP022412_2_911.

[2Fe-2S] iron-sulfur cluster biosynthesis
- L-Cysteine + a [ThiI sulfur-carrier protein]-L-cysteine -> L-Alanine + a ThiI persulfide in the cytosol. RXN-9787 (EC 2.8.1.7), encoded by CP022412_2_911.
- 2 Reducedferredoxin + a ThiI persulfide + Adenylated-ThiS-Proteins -> AMP + 2 Oxidizedferredoxin + a [ThiI sulfur-carrier protein]-L-cysteine + C-terminal Gly-NH-CH(2)-C(O)SH residue in the cytosol. RXN-9788 (EC 2.8.1.7), encoded by CP022412_2_911.

tRNA-uridine 2-thiolation and selenation (bacteria)
- L-Cysteine + a [ThiI sulfur-carrier protein]-L-cysteine -> L-Alanine + a ThiI persulfide in the cytosol. RXN-9787 (EC 2.8.1.7), encoded by CP022412_2_911.
- 2 Reducedferredoxin + a ThiI persulfide + Adenylated-ThiS-Proteins -> AMP + 2 Oxidizedferredoxin + a [ThiI sulfur-carrier protein]-L-cysteine + C-terminal Gly-NH-CH(2)-C(O)SH residue in the cytosol. RXN-9788 (EC 2.8.1.7), encoded by CP022412_2_911.

bis(guanylyl molybdopterin) cofactor sulfurylation
- L-Cysteine + a [ThiI sulfur-carrier protein]-L-cysteine -> L-Alanine + a ThiI persulfide in the cytosol. RXN-9787 (EC 2.8.1.7), encoded by CP022412_2_911.
- 2 Reducedferredoxin + a ThiI persulfide + Adenylated-ThiS-Proteins -> AMP + 2 Oxidizedferredoxin + a [ThiI sulfur-carrier protein]-L-cysteine + C-terminal Gly-NH-CH(2)-C(O)SH residue in the cytosol. RXN-9788 (EC 2.8.1.7), encoded by CP022412_2_911.

cytidylyl molybdenum cofactor sulfurylation
- L-Cysteine + a [ThiI sulfur-carrier protein]-L-cysteine -> L-Alanine + a ThiI persulfide in the cytosol. RXN-9787 (EC 2.8.1.7), encoded by CP022412_2_911.
- 2 Reducedferredoxin + a ThiI persulfide + Adenylated-ThiS-Proteins -> AMP + 2 Oxidizedferredoxin + a [ThiI sulfur-carrier protein]-L-cysteine + C-terminal Gly-NH-CH(2)-C(O)SH residue in the cytosol. RXN-9788 (EC 2.8.1.7), encoded by CP022412_2_911.

L-alanine biosynthesis III
- L-Cysteine + a [ThiI sulfur-carrier protein]-L-cysteine -> L-Alanine + a ThiI persulfide in the cytosol. RXN-9787 (EC 2.8.1.7), encoded by CP022412_2_911.
- 2 Reducedferredoxin + a ThiI persulfide + Adenylated-ThiS-Proteins -> AMP + 2 Oxidizedferredoxin + a [ThiI sulfur-carrier protein]-L-cysteine + C-terminal Gly-NH-CH(2)-C(O)SH residue in the cytosol. RXN-9788 (EC 2.8.1.7), encoded by CP022412_2_911.

INULIN-DEGRADATION
- H2O [cytosol] + ATP [cytosol] + (2,1-beta-D-fructan) [extracellular space] -> H+ [cytosol] + ADP [cytosol] + Phosphate [cytosol] + (2,1-beta-D-fructan) [cytosol]. TRANS-RXNAVI-26732.ce.brachyexp.NYSTOSE_NYSTOSE, encoded by CP022412_2_1036 or CP022412_2_138 or CP022412_2_1387 or CP022412_2_1507 or CP022412_2_1583 or CP022412_2_1633 or CP022412_2_1822 or CP022412_2_1848 or CP022412_2_195 or CP022412_2_3050 or CP022412_2_3071 or CP022412_2_3217 or CP022412_2_3241 or CP022412_2_3323 or CP022412_2_3398 or CP022412_2_3468 or CP022412_2_39 or CP022412_2_459 or CP022412_2_469 or CP022412_2_588 or CP022412_2_660 or CP022412_2_814 or CP022412_2_82 or CP022412_2_830 or CP022412_2_999.
- 11 H2O + (2,1-beta-D-fructan) -> D-Glucose + 11 D-Fructose in the cytosol. inulinase, intracellular (EC 3.2.1.7), encoded by CP022412_2_3319 or CP022412_2_3324.

5,6-dimethylbenzimidazole biosynthesis II (anaerobic)
- NADH + S-Adenosyl-L-methionine + AIR -> H+ + Phosphate + NAD + NH3 + L-Methionine + Formate + 5'-Deoxyadenosine + 5-hydroxybenzimidazole in the cytosol. 5-hydroxybenzimidazole synthase (EC 4.1.99.23), encoded by CP022412_2_2420.

PWY-8095
- NADH + S-Adenosyl-L-methionine + AIR -> H+ + Phosphate + NAD + NH3 + L-Methionine + Formate + 5'-Deoxyadenosine + 5-hydroxybenzimidazole in the cytosol. 5-hydroxybenzimidazole synthase (EC 4.1.99.23), encoded by CP022412_2_2420.

PWY-8096
- NADH + S-Adenosyl-L-methionine + AIR -> H+ + Phosphate + NAD + NH3 + L-Methionine + Formate + 5'-Deoxyadenosine + 5-hydroxybenzimidazole in the cytosol. 5-hydroxybenzimidazole synthase (EC 4.1.99.23), encoded by CP022412_2_2420.

PWY-8097
- NADH + S-Adenosyl-L-methionine + AIR -> H+ + Phosphate + NAD + NH3 + L-Methionine + Formate + 5'-Deoxyadenosine + 5-hydroxybenzimidazole in the cytosol. 5-hydroxybenzimidazole synthase (EC 4.1.99.23), encoded by CP022412_2_2420.

PWY-8431
- H2O + 2-iminiopropanoate -> Pyruvate + NH3 in the cytosol. 2-iminopropanoate deaminase (EC 3.5.99.10), no gene assigned.

D-serine degradation
- H2O + 2-iminiopropanoate -> Pyruvate + NH3 in the cytosol. 2-iminopropanoate deaminase (EC 3.5.99.10), no gene assigned.

L-serine degradation
- H2O + 2-iminiopropanoate -> Pyruvate + NH3 in the cytosol. 2-iminopropanoate deaminase (EC 3.5.99.10), no gene assigned.

L-tryptophan degradation II (via pyruvate)
- H2O + 2-iminiopropanoate -> Pyruvate + NH3 in the cytosol. 2-iminopropanoate deaminase (EC 3.5.99.10), no gene assigned.

NADP-RED-FD-NADH
- H+ + NADH + 2 NADP + 2 Reducedferredoxin -> NAD + 2 NADPH + 2 Oxidizedferredoxin in the cytosol. Coupled NADP reduction via ferredoxin and NADH (Nfn) (EC 1.6.1.4), encoded by CP022412_2_1521.

NA-TRANSLOCATING-RNF
- H+ [cytosol] + NAD [cytosol] + 2 Na+ [cytosol] + 2 Reducedferredoxin [cytosol] -> NADH [cytosol] + 2 Na+ [extracellular space] + 2 Oxidizedferredoxin [cytosol]. Na(+)-translocating ferredoxin:NAD(+) oxidoreductase complex, encoded by CP022412_2_2387 and CP022412_2_2388 and CP022412_2_2389 and CP022412_2_2390 and CP022412_2_2392.

(1,4)-beta-D-xylan degradation
- 9 H2O + Xylan-b-1-4-e0 -> 10 Xylose in the extracellular space. Extracellular xylooligosaccharide degradation (EC 3.2.1.37), encoded by CP022412_2_1411 or CP022412_2_1418 or CP022412_2_1635 or CP022412_2_1642 or CP022412_2_3414 or CP022412_2_627 or CP022412_2_997.